1946503.0 (lanl/friendlyNets): Exchange and demand reactions
Organism: Faecalibacterium sp. UBA1360
85 reactions.

Boundary reactions, extracellular space, both ways: H+; Fumarate; Galactose; Succinate; L-methionine R-oxide; Pb; Salicin; L-Proline; Na+; Cd2+; Cbl; GLUM; D-Fructose; Glycerol-3-phosphate; L-Glutamate; Cu2+; L-Leucine; D-Mannitol; chromate; NH3; Maltose; K+; Phosphate; L-Methionine; Sucrose; Dulcose; Spermidine; D-Methionine; L-Aspartate; N-Acetyl-D-glucosamine; L-Alanine; Gly-Cys; Ursin; Putrescine; XAN; Riboflavin; Amylotriose; Sorbitol; D-Alanine; D-Mannose; Fe2+; Co2+; L-Methionine S-oxide; Hg2+; D-Glucose; TRHL; Maltohexaose; L-Isoleucine; BIOT; Vitamin B12; Uracil; L-Valine; CELB; Calomide; H2O; Mg; fe3; CO2.
Boundary reactions, cytosol, leaves the system: Biomass; glycogen(n-1); S-Adenosyl-4-methylthio-2-oxobutanoate.
Boundary reactions, extracellular space, enters the system: L-Lysine; NADP; Thiamin; Mn2+; Ciliatine; Folate; Nicotinamide ribonucleotide; dATP; L-Tryptophan; Adenosine; GSH; meso-2,6-Diaminopimelate; TTP; Zn2+; Ca2+; CoA; Ala-His; 8-Amino-7-oxononanoate; Heme; Cl-; S-Adenosyl-L-methionine; 1,2-Diacyl-sn-glycerol dioctadecanoyl; Ala-Ala.
Boundary reactions, extracellular space, leaves the system: 7-8-Diaminononanoate.